AGORA 1.03 Bacillus timonensis 10403023: Glycolysis/gluconeogenesis
Organism: Bacillus timonensis 10403023
29 reactions and 41 genes.

reaction | equation | compartment | EC | gene rule | PMID
ALCD2x: alcohol dehydrogenase (ethanol) | ethanol + NAD+ <=> acetaldehyde + H+ + NADH | cytosol | 1.1.1.1, 1.1.1.71 | (g.23344.CDS.1925 or g.23344.CDS.1055 or g.23344.CDS.3816) or (g.23344.CDS.1925 or g.23344.CDS.1055 or g.23344.CDS.3816) | -
ALDD2x: Aldehyde Dehydrogenase (Acetaldehyde, NAD) | acetaldehyde + H2O + NAD+ => acetate + 2 H+ + NADH | cytosol | 1.2.1.3, 1.2.1.5 | g.23344.CDS.1434 or g.23344.CDS.1916 or g.23344.CDS.226 or g.23344.CDS.1352 | -
ACS: Acetyl Coenzyme A Synthetase | acetate + ATP + CoA => Acetyl-CoA + AMP + Diphosphate | cytosol | 6.2.1.1 | g.23344.CDS.3139 or g.23344.CDS.2014 | -
PDHbr: pyruvate dehydrogenase (dihydrolipoamide) reversible | S-Acetyldihydrolipoamide + CoA <=> Acetyl-CoA + dihydrolipoamide | cytosol | 2.3.1.12, 2.3.1.168 | g.23344.CDS.212 | -
PDHc: pyruvate dehydrogenase (dihydrolipoamide dehydrogenase) | dihydrolipoamide + NAD+ => H+ + lipoamide + NADH | cytosol | - | g.23344.CDS.4050 | -
PDHa: pyruvate dehydrogenase (lipoamide) | H+ + lipoamide + pyruvate => S-Acetyldihydrolipoamide + CO2 | cytosol | 1.2.4.1 | - | -
ENO: Enolase | D-Glycerate 2-phosphate <=> H2O + Phosphoenolpyruvate | cytosol | 4.2.1.11 | g.23344.CDS.1730 or g.23344.CDS.3970 | -
PYK: Pyruvate Kinase | ADP + H+ + Phosphoenolpyruvate => ATP + pyruvate | cytosol | 2.7.1.40 | g.23344.CDS.1330 or g.23344.CDS.3814 | -
LDH_L: L-Lactate Dehydrogenase | (S)-lactate + NAD+ <=> H+ + NADH + pyruvate | cytosol | 1.1.1.27 | g.23344.CDS.1427 or g.23344.CDS.1427 | -
FRUK: fructose-1-phosphate kinase | ATP + D-Fructose 1-phosphate => ADP + D-Fructose 1,6-bisphosphate + H+ | cytosol | 2.7.1.56 | (unknown gene and g.23344.CDS.310) or g.23344.CDS.2161 | -
FBA: Fructose-Bisphosphate Aldolase | D-Fructose 1,6-bisphosphate <=> Dihydroxyacetone phosphate + Glyceraldehyde 3-phosphate | cytosol | 4.1.2.13 | g.23344.CDS.2429 | -
TPI: Triose-Phosphate Isomerase | Dihydroxyacetone phosphate <=> Glyceraldehyde 3-phosphate | cytosol | 5.3.1.1 | g.23344.CDS.1212 | -
GAPD: Glyceraldehyde-3-Phosphate Dehydrogenase | Glyceraldehyde 3-phosphate + NAD+ + phosphate <=> 3-Phospho-D-glyceroyl phosphate + H+ + NADH | cytosol | 1.2.1.12, 1.2.1.59 | g.23344.CDS.1986 | -
DPGM: Diphosphoglyceromutase | 3-Phospho-D-glyceroyl phosphate <=> 2,3-bisphosphonato-D-glycerate(5-) + H+ | cytosol | 5.4.2.4 | g.23344.CDS.1645 | -
GAPD_NADP: D-Glyceraldehyde-3-phosphate:NADP+ oxidoreductase(phosphorylating) | Glyceraldehyde 3-phosphate + NADP+ + phosphate <=> 3-Phospho-D-glyceroyl phosphate + H+ + NADPH | cytosol | - | g.23344.CDS.3138 | -
PGK: Phosphoglycerate Kinase | 3-Phospho-D-glycerate + ATP <=> 3-Phospho-D-glyceroyl phosphate + ADP | cytosol | 2.7.2.3 | g.23344.CDS.1827 or g.23344.CDS.4365 | -
FBP: Fructose-Bisphosphatase | D-Fructose 1,6-bisphosphate + H2O => D-Fructose 6-phosphate + phosphate | cytosol | 3.1.3.11 | g.23344.CDS.2287 or (g.23344.CDS.4349 or g.23344.CDS.3671) | -
G6PI3: beta-D-Glucose 6-phosphate ketol-isomerase | beta-D-glucose 6-phosphate <=> D-Fructose 6-phosphate | cytosol | 5.3.1.9 | g.23344.CDS.1604 or g.23344.CDS.4462 | -
PFK: Phosphofructokinase | ATP + D-Fructose 6-phosphate => ADP + D-Fructose 1,6-bisphosphate + H+ | cytosol | 2.7.1.11 | g.23344.CDS.3229 or (g.23344.CDS.4569 or g.23344.CDS.4100) | -
PGI: Glucose-6-Phosphate Isomerase | D-Glucose 6-phosphate <=> D-Fructose 6-phosphate | cytosol | 5.3.1.9 | g.23344.CDS.1604 or g.23344.CDS.4462 | -
GALM1r: aldose 1-epimerase (glucose), reversible | beta D-glucose <=> D-glucose | cytosol | - | g.23344.CDS.2606 | -
HEX1: Hexokinase (D-Glucose:ATP) | ATP + D-glucose => ADP + D-Glucose 6-phosphate + H+ | cytosol | 2.7.1.1, 2.7.1.2 | g.23344.CDS.3943 or g.23344.CDS.1626 | -
G6PI: alpha-D-Glucose 6-phosphate ketol-isomerase | D-Glucose 6-phosphate <=> beta-D-glucose 6-phosphate | cytosol | 5.1.3.15, 5.3.1.9 | g.23344.CDS.4462 or g.23344.CDS.1604 | -
PGMT: Phosphoglucomutase | D-Glucose 1-phosphate <=> D-Glucose 6-phosphate | cytosol | 5.4.2.2, 5.4.2.5, 5.4.2.8 | - | -
GLGC: glucose-1-phosphate adenylyltransferase | ATP + D-Glucose 1-phosphate + H+ => ADP alpha-D-glucoside(2-) + Diphosphate | cytosol | 2.7.7.27 | g.23344.CDS.622 and g.23344.CDS.497 | -
HEXb: ATPD-glucose 6-phosphotransferase | ATP + beta D-glucose => ADP + beta-D-glucose 6-phosphate + H+ | cytosol | - | g.23344.CDS.3943 or g.23344.CDS.1626 | -
PEPCK: Phosphoenolpyruvate Carboxykinase (GTP) | GTP + Oxaloacetate => CO2 + GDP + Phosphoenolpyruvate | cytosol | - | g.23344.CDS.519 | -
PFK_2: Phosphofructokinase | ATP + D-Tagatose 6-phosphate => ADP + H+ + D-Tagatose 1,6-biphosphate | cytosol | 2.7.1.11, 2.7.1.144, 2.7.1.56 | (unknown gene and g.23344.CDS.310) or g.23344.CDS.3229 or (g.23344.CDS.4569 or g.23344.CDS.4100) or g.23344.CDS.2161 | -
PGM: Phosphoglycerate Mutase | D-Glycerate 2-phosphate <=> 3-Phospho-D-glycerate | cytosol | 5.4.2.1, 5.4.2.11, 5.4.2.12 | g.23344.CDS.4424 or g.23344.CDS.1024 | -